One subsystem of AGORA2 Helicobacter pylori HP260AFi, a genome-scale metabolic model of Helicobacter pylori HP260AFi, version 2.01: 8 reactions and 7 genes.
Reactions are grouped by the subsystem they have in other AGORA2 strains.

- L-alanine + H+ + Pimeloyl-CoA <=> 8-Amino-7-oxononanoate + CO2 + CoA in the cytoplasm. 8-amino-7-oxononanoate synthase (EC 2.3.1.47), no gene assigned.
- 8-Amino-7-oxononanoate + S-Adenosyl-L-methionine <=> S-Adenosyl-4-methylthio-2-oxobutanoate + 7,8-Diaminononanoate in the cytoplasm. adenosylmethionine-8-amino-7-oxononanoate transaminase (EC 2.6.1.62), encoded by 1159076.3.32.peg.
- ATP + CO2 + 7,8-Diaminononanoate => ADP + Dethiobiotin + 3 H+ + phosphate in the cytoplasm. dethiobiotin synthase (EC 6.3.3.3), encoded by 1159076.3.937.peg.
- S-Adenosyl-L-methionine + Dethiobiotin + Sulfur => Biotin + 5-Deoxyadenosine + H+ + L-methionine in the cytoplasm. Biotin synthase (EC 2.8.1.6), encoded by 1159076.3.623.peg.
- d-biotin d-sulfoxide + H+ + NADH => Biotin + H2O + NAD+ in the cytoplasm. Biotin sulfoxide reductase (EC 1.-.-.-), encoded by HMPREF1448_RS05940.
- d-biotin d-sulfoxide + H+ + NADPH => Biotin + H2O + NADP+ in the cytoplasm. Biotin sulfoxide reductase (EC 1.-.-.-), encoded by HMPREF1448_RS05940.
- Holocarboxylase (biotin covalent bound to Lys residue of apoC) + ATP + Bicarbonate => ADP + Carboxybiotin-carboxyl-carrier protein + H+ + phosphate in the cytoplasm. biotin-carboxyl-carrier-protein:carbon-dioxide ligase (ADP-forming), encoded by unknown gene and HMPREF1448_RS09800 and HMPREF1448_RS09795 and unknown gene.
- S-Adenosyl-L-methionine + Malonyl-CoA => S-Adenosyl-L-homocysteine + Malonyl-CoA methyl ester in the cytoplasm. Malonyl-CoA methyltransferase BioC (EC 2.1.1.197), encoded by 1159076.3.646_2.peg.

Genes: 1159076.3.32.peg, HMPREF1448_RS05940, HMPREF1448_RS09800, HMPREF1448_RS09795, 1159076.3.623.peg, 1159076.3.937.peg, 1159076.3.646_2.peg

Subsystem: Biotin metabolism